One subsystem of Model Exported from COBRA Toolbox (emilpaulitz/PCM), a genome-scale metabolic model of an organism or community that the file does not name: 12 reactions and 6 genes.

reaction | equation | compartment | EC | gene rule | PMID
L-glutamine amidohydrolase | H2O, water + Glutamine + 2.94335 prot_G00459 → Glutamate + Ammonia | chloroplast | 1.4.7.1, 2.6.1.85, 6.3.4.2, 6.3.5.5 | ATTul_0_2G28140 | -
L-ornithine:2-oxo-acid aminotransferase (reversible) | Glutamate + L-glutamic + 0.447474 prot_standard → alpha-Ketoglutarate, 2-Oxoglutarate + L-Ornithine + H+, proton | chloroplast | 2.6.1.13 | - | -
L-ornithine:2-oxo-acid aminotransferase | alpha-Ketoglutarate, 2-Oxoglutarate + L-Ornithine + H+, proton + 0.447474 prot_standard → Glutamate + L-glutamic | chloroplast | 2.6.1.13 | - | -
(spontaneous) | L-glutamic → H2O, water + H+, proton + (S)-1-pyrroline-5-carboxylate | chloroplast | - | - | -
L-glutamine amidohydrolase | H2O, water + Glutamine + 5.08203 prot_G00565 → Glutamate + Ammonia | chloroplast | 1.4.7.1, 2.6.1.85, 6.3.4.2, 6.3.5.5 | ATTul_0_2G40030 | -
L-glutamine amidohydrolase | H2O, water + Glutamine + 5.05549 prot_G01443 → Glutamate + Ammonia | chloroplast | 1.4.7.1, 2.6.1.85, 6.3.4.2, 6.3.5.5 | ATTul_0_5G12960 | -
L-glutamine amidohydrolase | H2O, water + Glutamine + 6.92661 prot_G01286 → Glutamate + Ammonia | chloroplast | 1.4.7.1, 2.6.1.85, 6.3.4.2, 6.3.5.5 | ATTul_0_5G51990 | -
L-arginine amidinohydrolase | H2O, water + L-Arginine + 0.00931979 prot_Q9ZPF5 → L-Ornithine + Urea | chloroplast | 3.5.3.1 | At4g08870 | -
L-arginine amidinohydrolase (reversible) | L-Ornithine + Urea + 0.00931979 prot_Q9ZPF5 → H2O, water + L-Arginine | chloroplast | 3.5.3.1 | At4g08870 | -
(spontaneous) (reversible) | H2O, water + H+, proton + (S)-1-pyrroline-5-carboxylate → L-glutamic | chloroplast | - | - | -
Carbamoyl-phosphate:L-ornithine carbamoyltransferase | L-Ornithine + Carbamoyl phosphate + 0.0126844 prot_G00020 → Orthophosphate + L-Citrulline | chloroplast | 2.1.3.3 | ATTul_0_1G67800 | -
Carbamoyl-phosphate:L-ornithine carbamoyltransferase (reversible) | Orthophosphate + L-Citrulline + 0.105704 prot_G00020 → L-Ornithine + Carbamoyl phosphate | chloroplast | 2.1.3.3 | ATTul_0_1G67800 | -

Subsystem: MetaCyc:L-citrulline biosynthesis